Carbon fixation pathways in prokaryotes - Burkholderia cenocepacia HI2424
KEGG pathway bch00720
Organism: Burkholderia cenocepacia HI2424 (Prokaryotes > Bacteria > Betaproteobacteria > Burkholderia)
Projected from a reference pathway through KEGG orthologs, so not all of it need apply to this organism.
Class: Metabolism > Energy metabolism

Carbon fixation is an important pathway for autotrophs living in various environments. Plants and cyanobacteria fix CO2 as organic compounds using solar energy mainly by the reductive pentose phosphate cycle (also called Calvin cycle, Calvin-Benson cycle, or Calvin-Benson-Bassham cycle). There are, at least, five additional carbon fixation pathways known to exist in autotrophic bacteria and archaea, which differ in reducing compounds, energy source, and oxygen sensitivity of enzymes. (i) The reductive citric acid cycle (Arnon-Buchanan cycle) is found in microaerophiles and anaerobes, such as green sulfur bacteria. In one complete turn of this cycle, four molecules of CO2 are fixed by the enzymes that are sensitive to oxygen, resulting in the production of one molecule of oxaloacetate, which is itself an intermediate of the cycle. (ii) The reductive acetyl-CoA pathway (Wood-Ljungdahl pathway) is found in strictly anaerobic bacteria and archaea (Proteobacteria, Planctomycetes, Spirochaetes, and Euryarchaeota), some of which are methane-forming. A bifunctional enzyme, carbon monoxide dehydrogenase/acetyl-CoA synthase, catalyzes the reactions from CO2 to CO and from CO2 to a methyl group, and then to generate acetyl-CoA. (iii) The 3-hydroxypropionate bicycle is found in some green non-sulphur bacteria of the family Chloroflexaceae. In one complete turn of this bicycle, three molecules of bicarbonate are converted into one molecule of pyruvate. In addition, this bicycle provides the secondary benefit of useful intermediates for biosynthesis: acetyl-CoA, glyoxylate, and succinyl-CoA. (iv) The hydroxypropionate-hydroxybutyrate cycle is found in aerobic Crenarchaeota, Acidianus, Metallosphaera, and Sulfolobales. Some of the intermediates and the carboxylation reactions are the same as in the 3-hydroxypropionate bicycle. One complete turn of this cycle generates two molecules of acetyl-CoA, one of which is reutilized in the the cycle and the other is removed for cell material biosynthesis. (v) The dicarboxylate-hydroxybutyrate cycle was named after its intermediates: succinate (a kind of dicarboxylate) and hydroxybutyrate. This cycle has been found only in Ignicoccus hospitals, a strictly anaerobic hyperthermophilic archaea. Recent genome study suggests that this cycle may exist in Desulfurococcales (to which Ignicoccus belongs) and Thermoproteales (a taxon close to the origin of archaea). The first half of the cycle, from acetyl-CoA to succinate-CoA, corresponds to the reductive citric acid cycle and the latter half of the cycle, from succinate-CoA to two molecules of acetyl-CoA, corresponds to the hydroxypropionate-hydroxybutyrate cycle.

Reactions:
Succinate <=> Fumarate. Quinone + Succinate <=> Hydroquinone + Fumarate (R02164, EC 1.3.5.1). Catalysed by succinate dehydrogenase flavoprotein subunit: Bcen2424_3936; succinate dehydrogenase iron-sulfur subunit: Bcen2424_3937, Bcen2424_6506; succinate dehydrogenase cytochrome b subunit: Bcen2424_3934.
Fumarate <=> (S)-Malate. (S)-Malate <=> Fumarate + H2O (R01082, EC 4.2.1.2). Catalysed by fumarate hydratase, class I: Bcen2424_2194; fumarate hydratase, class II: Bcen2424_1090.
Pyruvate => Phosphoenolpyruvate. ATP + Pyruvate + H2O <=> AMP + Phosphoenolpyruvate + Orthophosphate (R00199, EC 2.7.9.2). Catalysed by pyruvate, water dikinase: Bcen2424_2002.
Phosphoenolpyruvate => Oxaloacetate. Orthophosphate + Oxaloacetate <=> H2O + Phosphoenolpyruvate + CO2 (R00345, EC 4.1.1.31). Catalysed by phosphoenolpyruvate carboxylase: Bcen2424_2426.
Oxaloacetate => (S)-Malate. (S)-Malate + NAD+ <=> Oxaloacetate + NADH + H+ (R00342, EC 1.1.1.37). Catalysed by malate dehydrogenase: Bcen2424_3932.

Modules complete in this genome:
Phosphate acetyltransferase-acetate kinase pathway, acetyl-CoA => acetate (M00579)
